One subsystem of Results_151012_ethanol_0.25_iMM904_NADcorrected_1127_FTHFLm_YPEtoh (tlawrence3/Tasmanian-Devil), a genome-scale metabolic model of Saccharomyces cerevisiae S288C: 8 reactions and 8 genes.
The model file names no subsystems; reactions are grouped by the subsystem or pathway that their identifiers have in BiGG, VMH, KEGG or MetaCyc, so a group may be only a fragment of its pathway.

1. 1 pyrroline 5 carboxylate dehydrogenase  mitochondrial, EC 1.2.1.88, 1.5.1.12
   1 Pyrroline 5 carboxylate + 2 H2O + NAD+ => L_Glutamate + H + Nicotinamide adenine dinucleotide reduced  (mitochondrion)

2. UDP N acetylglucosamine diphosphorylase, EC 2.7.7.23
   N Acetyl D glucosamine 1 phosphate + H + UTP <=> Diphosphate + UDP N acetyl D galactosamine  (cytosol)
   Genes: QRI1

3. Chitin synthase
   UDP N acetyl D galactosamine => Chitin monomer + H + UDP  (cytosol)
   Genes: CHS1 or CHS2 or CHS3

4. Glutamine synthetase, EC 6.3.1.2
   ATP + L_Glutamate + Ammonium => ADP + L_Glutamine + H + Phosphate  (cytosol)
   Genes: GLN1

5. Glutaminase, EC 1.4.1.13, 1.4.7.1, 3.5.1.2
   L_Glutamine + H2O => L_Glutamate + Ammonium  (cytosol)

6. Glutamate Decarboxylase, EC 4.1.1.15
   L_Glutamate + H => 4_Aminobutanoate + CO2  (cytosol)
   Genes: GAD1

7. Glutamate dehydrogenase  NAD, EC 1.4.1.2, 1.4.1.3, 1.4.1.4
   L_Glutamate + H2O + NAD+ => 2_Oxoglutarate + H + Nicotinamide adenine dinucleotide reduced + Ammonium  (cytosol)
   Genes: GDH2

8. Glutamate synthase  NADH2, EC 1.4.1.14
   2_Oxoglutarate + L_Glutamine + H + Nicotinamide adenine dinucleotide reduced => 2 L_Glutamate + NAD+  (cytosol)
   Genes: GLT1

Genes: CHS1, CHS2, CHS3, GLN1, GAD1, GDH2, GLT1, QRI1

Subsystem: Glutamate metabolism